One subsystem of 1328.24 (emmamglass/PATHGENN), a genome-scale metabolic model of Streptococcus anginosus: 5 reactions and 9 genes.
The model file names no subsystems; reactions are grouped by the subsystem or pathway that their identifiers have in BiGG, VMH, KEGG or MetaCyc, so a group may be only a fragment of its pathway.
Gene identifiers with a prefix, such as sans:DK43_05445, appear to be sequence matches in KEGG and can belong to other species.

- Acetate + Acetoacetyl-CoA ⇌ Acetyl-CoA + Acetoacetate in the cytosol. Acetoacetyl-CoA:acetate CoA-transferase (EC 2.8.3.-, 2.8.3.8), encoded by sans:DK43_05445 or sang:SAIN_0967.
- Propionate + ATP ⇌ Propionyl phosphate + ADP in the cytosol. ATP:propanoate phosphotransferase (EC 2.7.2.1, 2.7.2.15), encoded by achr:C2U31_11105 or sans:DK43_09095.
- Phosphate + Propionyl-CoA ⇌ CoA + Propionyl phosphate in the cytosol. PTAALT-RXN (EC 2.3.1.-, 2.3.1.222, 2.3.1.8), encoded by sang:SAIN_1103.
- 2-Hydroxybutyrate + NAD ⇌ NADH + H+ + 2-Oxobutyrate in the cytosol. 2-Hydroxybutyrate:NAD+ oxidoreductase (EC 1.1.1.27), encoded by sang:SAIN_1190 or sang:SAIN_0975.
- 2-Oxobutyrate + CoA ⇌ Propionyl-CoA + Formate in the cytosol. 2-Oxobutanoate formate lyase (EC 2.3.1.-, 2.3.1.54), encoded by sans:DK43_03475 or sans:DK43_09260.

Genes: sans:DK43_05445, sang:SAIN_0967, sans:DK43_03475, sans:DK43_09260, achr:C2U31_11105, sans:DK43_09095, sang:SAIN_1190, sang:SAIN_0975, sang:SAIN_1103

Subsystem: Propanoate metabolism